Alternate Carbon Metabolism in an organism or community that the file does not name
Subsystem of P2_G8 (Mvgnu/glyclact), a genome-scale metabolic model of an organism or community that the file does not name. It holds 132 reactions and 60 genes.
The model file names no subsystems; reactions are grouped by the subsystem or pathway that their identifiers have in BiGG, VMH, KEGG or MetaCyc, so a group may be only a fragment of its pathway.

1. 2-dehydro-D-gluconate reductase (NADH) (2DGLCNRx)
   2-Dehydro-D-gluconate + H+ + NADH -> D-Gluconate + NAD+  (cytosol)
   Genes: MBJDDIIC_00274

2. 5-keto-D-gluconate 5-reductase (5DKGR)
   D-Gluconate + NAD+ <-> 5-Dehydro-D-gluconate + H+ + NADH  (cytosol)
   Genes: MBJDDIIC_00401

3. 5-dehydro-D-gluconate reductase (5DGLCNR), EC 1.1.1.69
   5-Dehydro-D-gluconate + H+ + NADPH -> D-Gluconate + NADP+  (cytosol)
   Genes: MBJDDIIC_00401

4. L-idonate 5-dehydrogenase (IDOND), EC 1.1.1.264, 1.1.1.366
   5-Dehydro-D-gluconate + H+ + NADH <-> L-Idonate + NAD+  (cytosol)

5. 2-dehydro-D-gluconate reductase (NADPH) (2DGLCNRy), EC 1.1.1.215
   2-Dehydro-D-gluconate + H+ + NADPH -> D-Gluconate + NADP+  (cytosol)
   Genes: MBJDDIIC_00274

6. 3-hydroxycinnamate hydroxylase (3HCINNMH), EC 1.14.13.127
   3-hydroxycinnamic acid + H+ + NADH + O2 -> 2,3-dihydroxicinnamic acid + H2O + NAD+  (cytosol)

7. 2,3-dihydroxycinnamate 1,2-dioxygenase (DHCINDO), EC 1.13.11.16
   2,3-dihydroxicinnamic acid + O2 -> H+ + 2-hydroxy-6-ketononatrienedioate  (cytosol)

8. 2-hydroxy-6-ketononotrienedioate hydrolase (HKNTDH), EC 3.7.1.14
   H2O + 2-hydroxy-6-ketononatrienedioate -> Fumarate + H+ + 2-Oxopent-4-enoate  (cytosol)
   Genes: MBJDDIIC_02495

9. 2-oxopent-4-enoate hydratase (OP4ENH), EC 4.2.1.80
   H2O + 2-Oxopent-4-enoate -> 4-Hydroxy-2-oxopentanoate  (cytosol)

10. 4-hydroxy-2-oxopentanoate aldolase (HOPNTAL), EC 4.1.2.n4, 4.1.3.39
   4-Hydroxy-2-oxopentanoate -> Acetaldehyde + Pyruvate  (cytosol)

11. Aldehyde dehydrogenase (acetaldehyde, NAD) (ALDD2x), EC 1.2.1.3, 1.2.1.5
   Acetaldehyde + H2O + NAD+ -> Acetate + 2 H+ + NADH  (cytosol)
   Genes: MBJDDIIC_00339 or MBJDDIIC_01384 or MBJDDIIC_01848

12. Aldehyde dehydrogenase (acetaldehyde, NADP) (ALDD2y), EC 1.2.1.-, 1.2.1.4, 1.2.1.5
   Acetaldehyde + H2O + NADP+ -> Acetate + 2 H+ + NADPH  (cytosol)
   Genes: MBJDDIIC_00339 or MBJDDIIC_01848 or MBJDDIIC_03185

13. 2-dehydro-3-deoxy-6-phosphogalactonate aldolase (DDPGALA), EC 4.1.2.21, 4.1.2.55
   2-Dehydro-3-deoxy-D-galactonate 6-phosphate <-> Glyceraldehyde 3-phosphate + Pyruvate  (cytosol)

14. Tagatose-bisphosphate aldolase (TGBPA), EC 4.1.2.40
   D-Tagatose 1,6-biphosphate <-> Dihydroxyacetone phosphate + Glyceraldehyde 3-phosphate  (cytosol)

15. Alkaline phosphatase (ALKP), EC 3.1.3.1, 3.1.3.2
   Dihydroxyacetone phosphate + H2O -> Dihydroxyacetone + Phosphate  (cytosol)
   Genes: MBJDDIIC_00002 or MBJDDIIC_01389

16. 3-(3-hydroxy-phenyl)propionate hydroxylase (3HPPPNH), EC 1.14.13.127
   3-(3-hydroxy-phenyl)propionate + H+ + NADH + O2 -> 3-(2,3-Dihydroxyphenyl)propanoate + H2O + NAD+  (cytosol)

17. 2,3-dihydroxypheylpropionate 1,2-dioxygenase (HPPPNDO), EC 1.13.11.16
   3-(2,3-Dihydroxyphenyl)propanoate + O2 -> H+ + 2-Hydroxy-6-oxonona-2,4-diene-1,9-dioate  (cytosol)

18. 2-hydroxy-6-ketonona-2,4-dienedioic acid hydrolase (HKNDDH), EC 3.7.1.14
   H2O + 2-Hydroxy-6-oxonona-2,4-diene-1,9-dioate -> H+ + 2-Oxopent-4-enoate + Succinate  (cytosol)
   Genes: MBJDDIIC_02495

19. Propanoyl-CoA: succinate CoA-transferase (PPCSCT), EC 2.8.3.1
   Propanoyl-CoA + Succinate -> Propionate (n-C3:0) + Succinyl-CoA  (cytosol)
   Genes: MBJDDIIC_02570

20. Acetate-CoA ligase (ADP-forming) (ACCOAL), EC 6.2.1.13
   ATP + CoA + Propionate (n-C3:0) -> ADP + Phosphate + Propanoyl-CoA  (cytosol)
   Genes: MBJDDIIC_02600

21. Propanoyl-CoA:NADP+ 2-oxidoreductase (PCNO), EC 1.3.1.-, 1.3.1.84
   NADP+ + Propanoyl-CoA <-> H+ + NADPH + Propenoyl-CoA  (cytosol)

22. Propionate kinase (PPAKr), EC 2.7.2.15
   ADP + Propanoyl phosphate <-> ATP + Propionate (n-C3:0)  (cytosol)

23. Methylmalonyl-CoA mutase (MMM)
   Succinyl-CoA -> (S)-Methylmalonyl-CoA  (cytosol)
   Genes: MBJDDIIC_00772

24. Methylmalonyl-CoA decarboxylase (MMCD), EC 4.1.1.41, 4.1.1.9
   H+ + (S)-Methylmalonyl-CoA -> CO2 + Propanoyl-CoA  (cytosol)

25. Methylmalonyl-CoA epimerase (MME), EC 5.1.99.1
   (R)-Methylmalonyl-CoA <-> (S)-Methylmalonyl-CoA  (cytosol)
   Genes: MBJDDIIC_02651

26. Methylmalonyl-CoA mutase (MMM2), EC 5.4.99.2
   Succinyl-CoA -> (R)-Methylmalonyl-CoA  (cytosol)
   Genes: MBJDDIIC_00128 or MBJDDIIC_00772

27. Alpha-amylase (periplasm) (AAMYLpp)
   1,4-alpha-D-glucan -> Maltohexaose  (periplasm)
   Genes: MBJDDIIC_00550

28. N-acetylmuramate 6-phosphate hydrolase (ACM6PH), EC 4.2.1.126
   N-acetylmuramate 6-phosphate + H2O -> N-Acetyl-D-glucosamine 6-phosphate + D-Lactate  (cytosol)

29. N-acetylmannosamine 6-phosphate epimerase (AMANAPEr), EC 5.1.3.9
   N-Acetyl-D-mannosamine 6-phosphate <-> N-Acetyl-D-glucosamine 6-phosphate  (cytosol)

30. Alcohol dehydrogenase (glycerol) (ALCD19), EC 1.1.1.21, 1.1.1.72
   D-Glyceraldehyde + H+ + NADH <-> Glycerol + NAD+  (cytosol)
   Genes: MBJDDIIC_01848 or MBJDDIIC_02957

31. Glycerol kinase (GLYK), EC 2.7.1.30
   ATP + Glycerol -> ADP + Glycerol 3-phosphate + H+  (cytosol)
   Genes: MBJDDIIC_02995

32. Glycerol-3-phosphatase (G3PT), EC 3.1.3.2, 3.1.3.21
   Glycerol 3-phosphate + H2O -> Glycerol + Phosphate  (cytosol)
   Genes: MBJDDIIC_00222

33. Aldehyde dehydrogenase (phenylacetaldehyde, NAD) (ALDD19xr), EC 1.2.1.39, 1.2.1.5
   H2O + NAD+ + Phenylacetaldehyde <-> 2 H+ + NADH + Phenylacetic acid  (cytosol)
   Genes: MBJDDIIC_00339 or MBJDDIIC_01384 or MBJDDIIC_01848

34. Phenylacetate-CoA ligase (PACCOAL), EC 6.2.1.30
   ATP + CoA + Phenylacetic acid -> AMP + Phenylacetyl-CoA + Diphosphate  (cytosol)
   Genes: MBJDDIIC_00873

35. Ring 1,2-phenylacetyl-CoA epoxidase (NADPH) (PACCOAE)
   H+ + NADPH + O2 + Phenylacetyl-CoA -> H2O + NADP+ + Ring 1,2-epoxyphenylacetyl-CoA  (cytosol)
   Genes: (MBJDDIIC_00867 and MBJDDIIC_00869 and MBJDDIIC_00870 and MBJDDIIC_00871) or (MBJDDIIC_00867 and MBJDDIIC_00868 and MBJDDIIC_00869 and MBJDDIIC_00870 and MBJDDIIC_00871)

36. Ring 1,2-epoxyphenylacetyl-CoA isomerase (oxepin-CoA forming) (REPHACCOAI)
   Ring 1,2-epoxyphenylacetyl-CoA <-> 2-oxepin-2(3H)-ylideneacetyl-CoA  (cytosol)
   Genes: MBJDDIIC_00866

37. Oxepin-CoA hydrolase/ 3-oxo-5,6-dehydrosuberyl-CoA semialdehyde dehydrogenase (NADP+) (OXCOAHDH)
   2-oxepin-2(3H)-ylideneacetyl-CoA + 2 H2O + NADP+ -> 3-oxo-5,6-dehydrosuberyl-CoA + 2 H+ + NADPH  (cytosol)
   Genes: MBJDDIIC_00860

38. 3-oxo-5,6-dehydrosuberyl-CoA thiolase (OXDHCOAT), EC 2.3.1.223
   3-oxo-5,6-dehydrosuberyl-CoA + CoA -> 2,3-dehydroadipyl-CoA + Acetyl-CoA  (cytosol)
   Genes: MBJDDIIC_00863 and MBJDDIIC_00866

39. 2,3-dehydroadipyl-CoA hydratase (DHACOAH), EC 4.2.1.17
   2,3-dehydroadipyl-CoA + H2O <-> (3S)-3-Hydroxyadipyl-CoA  (cytosol)

40. 3-hydroxyadipyl-CoA dehydrogenase (NAD+) (HADPCOADH3), EC 1.1.1.157, 1.1.1.35
   (3S)-3-Hydroxyadipyl-CoA + NAD+ <-> H+ + NADH + 3-Oxoadipyl-CoA  (cytosol)
   Genes: MBJDDIIC_00865

41. Acetyl-CoA:butyrate-CoA transferase (BUTCT), EC 2.8.3.8
   Acetyl-CoA + Butyrate (n-C4:0) -> Acetate + Butanoyl-CoA  (cytosol)
   Genes: MBJDDIIC_00488

42. Acetyl-CoA:hexanoate-CoA transferase (HXCT), EC 2.8.3.8
   Acetyl-CoA + Hexanoate (n-C6:0) -> Acetate + Hexanoyl-CoA (n-C6:0CoA)  (cytosol)
   Genes: MBJDDIIC_00488

43. Phenylacetyl-CoA thioesterase (PACOAT)
   H2O + Phenylacetyl-CoA -> CoA + H+ + Phenylacetic acid  (cytosol)
   Genes: MBJDDIIC_00864

44. Aldehyde dehydrogenase (propanal, NADP) (ALDD3y)
   H2O + NADP+ + Propanal -> 2 H+ + NADPH + Propionate (n-C3:0)  (cytosol)
   Genes: MBJDDIIC_01848

45. Aldehyde dehydrogenase (butanal, NAD) (ALDD4)
   Butanal + H2O + NAD+ -> Butyrate (n-C4:0) + 2 H+ + NADH  (cytosol)

46. Allantoate amidohydrolase (ALLTAMH), EC 3.5.3.9
   Allantoate + 2 H2O + 2 H+ -> CO2 + 2 Ammonium + (-)-Ureidoglycolate  (cytosol)
   Genes: MBJDDIIC_01929

47. Altronate hydrolase (ALTRH), EC 4.2.1.7
   D-Altronate -> 2-Dehydro-3-deoxy-D-gluconate + H2O  (cytosol)
   Genes: MBJDDIIC_00395

48. 2-dehydro-3-deoxygluconokinase (DDGLK), EC 2.7.1.178, 2.7.1.45
   2-Dehydro-3-deoxy-D-gluconate + ATP -> 2-Dehydro-3-deoxy-D-gluconate 6-phosphate + ADP + H+  (cytosol)
   Genes: MBJDDIIC_00399

49. L-ascorbate 6-phosphate lactonase (ASCBPL), EC 3.1.1.-
   L-ascorbate-6-phosphate + H2O -> 3-keto-L-gulonate-6-phosphate + H+  (cytosol)

50. 3-keto-L-gulonate 6-phosphate decarboxylase (KG6PDC), EC 4.1.1.85
   3-keto-L-gulonate-6-phosphate + H+ -> CO2 + L-Xylulose 5-phosphate  (cytosol)

51. L-xylulose 5-phosphate 3-epimerase (X5PL3E), EC 5.-.-.-, 5.1.3.22
   L-Xylulose 5-phosphate -> L-Ribulose 5-phosphate  (cytosol)

52. L-ribulose-phosphate 4-epimerase (RBP4E), EC 5.1.3.4
   L-Ribulose 5-phosphate <-> D-Xylulose 5-phosphate  (cytosol)

53. 2,3-diaminopropionate amonnia lyase (DAPAL), EC 4.3.1.15
   2,3-diaminopropionate + H2O + H+ -> 2 Ammonium + Pyruvate  (cytosol)

54. Diacetylchitobiose-6-phosphate hydrolase (DC6PH)
   Diacetylchitobiose-6-phosphate + H2O -> N-Acetyl-D-glucosamine 6-phosphate + N-Acetyl-D-glucosamine  (cytosol)

55. 2,4-dihydroxyhept-2-ene-1,7-dioic acid aldolase (DHEDAA), EC 4.1.2.52
   2,4-Dihydroxyhept-2-enedioate -> Pyruvate + Succinic semialdehyde  (cytosol)

56. 2,5-diketo-D-gluconate reductase (DKGLCNR1)
   2,5-diketo-D-gluconate + H+ + NADPH -> 2-Dehydro-L-gulonate + NADP+  (cytosol)

57. 2-Dehydro-L-gulonate reductase to gluconate (NADH) (2DGULRGx)
   2-Dehydro-L-gulonate + H+ + NADH -> D-Gluconate + NAD+  (cytosol)
   Genes: MBJDDIIC_00274

58. 2-Dehydro-L-gulonate reductase to gluconate (NADPH) (2DGULRGy)
   2-Dehydro-L-gulonate + H+ + NADPH -> D-Gluconate + NADP+  (cytosol)
   Genes: MBJDDIIC_00274

59. 2-dehydro-L-gulonate reductase (NADH) (2DGULRx)
   2-Dehydro-L-gulonate + H+ + NADH -> L-Idonate + NAD+  (cytosol)
   Genes: MBJDDIIC_00274

60. 2-dehydro-L-gulonate reductase (NADPH) (2DGULRy)
   2-Dehydro-L-gulonate + H+ + NADPH -> L-Idonate + NADP+  (cytosol)
   Genes: MBJDDIIC_00274

61. 2,5-diketo-D-gluconate reductase (NADH) (DKGLCNR2x)
   2,5-diketo-D-gluconate + H+ + NADH -> 5-Dehydro-D-gluconate + NAD+  (cytosol)
   Genes: MBJDDIIC_00274

62. 2,5-diketo-D-gluconate reductase (NADPH) (DKGLCNR2y), EC 1.1.1.215
   2,5-diketo-D-gluconate + H+ + NADPH -> 5-Dehydro-D-gluconate + NADP+  (cytosol)
   Genes: MBJDDIIC_00274

63. Deoxyribose-phosphate aldolase (DRPA), EC 4.1.2.4
   2-Deoxy-D-ribose 5-phosphate -> Acetaldehyde + Glyceraldehyde 3-phosphate  (cytosol)
   Genes: MBJDDIIC_00601

64. D-fructose 1-phosphate phosphatase (F1PP)
   D-Fructose 1-phosphate + H2O -> D-Fructose + Phosphate  (cytosol)
   Genes: MBJDDIIC_00222 or MBJDDIIC_01382

65. Hexokinase (D-fructose:ATP) (HEX7), EC 2.7.1.1, 2.7.1.4
   ATP + D-Fructose -> ADP + D-Fructose 6-phosphate + H+  (cytosol)
   Genes: MBJDDIIC_01208

66. D-fructose 6-phosphate phosphatase (F6PP)
   D-Fructose 6-phosphate + H2O -> D-Fructose + Phosphate  (cytosol)
   Genes: MBJDDIIC_00222 or MBJDDIIC_01382

67. Mannitol-1-phosphate 5-dehydrogenase (M1PD), EC 1.1.1.17
   D-Mannitol 1-phosphate + NAD+ <-> D-Fructose 6-phosphate + H+ + NADH  (cytosol)

68. Mannose-6-phosphate isomerase (MAN6PI), EC 5.3.1.8
   D-Mannose 6-phosphate <-> D-Fructose 6-phosphate  (cytosol)
   Genes: MBJDDIIC_00149 or MBJDDIIC_00634 or MBJDDIIC_02915

69. Sorbitol-6-phosphate dehydrogenase (SBTPD), EC 1.1.1.140
   NAD+ + D-Sorbitol 6-phosphate <-> D-Fructose 6-phosphate + H+ + NADH  (cytosol)

70. Fructoselysine Kinase (FRULYSK)
   ATP + Fructoselysine -> ADP + Fructoselysine Phosphate + H+  (cytosol)

71. Fructoselysine phosphate deglycase (FRULYSDG)
   Fructoselysine Phosphate + H2O <-> D-Glucose 6-phosphate + L-Lysine  (cytosol)

72. Phosphoglucomutase (PGMT), EC 5.4.2.2, 5.4.2.5, 5.4.2.8
   D-Glucose 1-phosphate <-> D-Glucose 6-phosphate  (cytosol)
   Genes: MBJDDIIC_01230 or MBJDDIIC_01782

73. Glycerol 2-phosphate phosphatase (periplasmic) (G2PPpp), EC 3.1.3.19
   Glycerol 2-phosphate + H2O -> Glycerol + Phosphate  (periplasm)

74. Glucosamine-6-phosphate deaminase (G6PDA), EC 3.5.99.6
   D-Glucosamine 6-phosphate + H2O -> D-Fructose 6-phosphate + Ammonium  (cytosol)

75. L-galactonate oxidoreductase (GALCTLO), EC 1.1.1.
   L-Galactonate + NAD+ -> H+ + NADH + D-Tagaturonate  (cytosol)

76. Glucuronate isomerase (D-galacturonate) (GUI2), EC 5.3.1.12
   D-Galacturonate <-> D-Tagaturonate  (cytosol)
   Genes: MBJDDIIC_00400

77. Tagaturonate reductase (TAGURr), EC 1.1.1.58
   D-Altronate + NAD+ <-> H+ + NADH + D-Tagaturonate  (cytosol)
   Genes: MBJDDIIC_00396

78. Galactonate dehydratase (GALCTND), EC 4.2.1.140, 4.2.1.6
   D-Galactonate -> 2-Dehydro-3-deoxy-D-galactonate + H2O  (cytosol)

79. 2-dehydro-3-deoxygalactonokinase (DDGALK), EC 2.7.1.178, 2.7.1.58
   2-Dehydro-3-deoxy-D-galactonate + ATP -> 2-Dehydro-3-deoxy-D-galactonate 6-phosphate + ADP + H+  (cytosol)

80. Galactokinase (GALKr), EC 2.7.1.6
   ATP + D-Galactose <-> ADP + Alpha-D-Galactose 1-phosphate + H+  (cytosol)

81. Aldose-1-epimerase (GALM2pp), EC 5.1.3.3
   Beta D-Galactose -> D-Galactose  (periplasm)

82. Galactitol-1-phosphate dehydrogenase (GLTPD), EC 1.1.1.251
   Galactitol 1-phosphate + NAD+ <-> H+ + NADH + D-Tagatose 6-phosphate  (cytosol)

83. Phosphofructokinase (PFK_2), EC 2.7.1.11, 2.7.1.144, 2.7.1.56
   ATP + D-Tagatose 6-phosphate -> ADP + H+ + D-Tagatose 1,6-biphosphate  (cytosol)
   Genes: MBJDDIIC_00404

84. Glycolate oxidase (GLYCTO2)
   Glycolate + Ubiquinone-8 -> Glyoxylate + Ubiquinol-8  (cytosol)

85. L-gulonate reductase (GULNLR), EC 1.1.1.380
   L-gulonate + 2 NAD+ -> D-Fructuronate + 2 NADH  (cytosol)

86. Glucuronate isomerase (D-glucuronate) (GUI1), EC 5.3.1.12
   D-Glucuronate <-> D-Fructuronate  (cytosol)
   Genes: MBJDDIIC_00400

87. Mannonate oxidoreductase (MANAO), EC 1.1.1.57
   D-Mannonate + NAD+ <-> D-Fructuronate + H+ + NADH  (cytosol)
   Genes: MBJDDIIC_02037

88. Hydroxypyruvate isomerase (HPYRI), EC 5.3.1.22
   Hydroxypyruvate <-> 2-Hydroxy-3-oxopropanoate  (cytosol)
   Genes: MBJDDIIC_01206

89. Tartronate semialdehyde reductase (TRSARr), EC 1.1.1.60
   2-Hydroxy-3-oxopropanoate + H+ + NADH <-> (R)-Glycerate + NAD+  (cytosol)

90. Hydroxypyruvate reductase (NADH) (HPYRRx), EC 1.1.1.26, 1.1.1.29, 1.1.1.81
   H+ + Hydroxypyruvate + NADH -> (R)-Glycerate + NAD+  (cytosol)
   Genes: MBJDDIIC_00114 or MBJDDIIC_00274 or MBJDDIIC_00844

91. Hydroxypyruvate reductase (NADPH) (HPYRRy), EC 1.1.1.79, 1.1.1.81
   H+ + Hydroxypyruvate + NADPH -> (R)-Glycerate + NADP+  (cytosol)
   Genes: MBJDDIIC_00114 or MBJDDIIC_00274 or MBJDDIIC_00844

92. Ketoinositol reductase (INOSR)
   2-Inosose + H+ + NADPH -> Myo-Inositol + NADP+  (cytosol)

93. B-galactosidase (LACZpp), EC 3.2.1.108, 3.2.1.23
   H2O + Lactose -> D-Galactose + D-Glucose  (periplasm)
   Genes: MBJDDIIC_02189

94. Lactaldehyde dehydrogenase (LCADi), EC 1.2.1.22
   H2O + L-Lactaldehyde + NAD+ -> 2 H+ + L-Lactate + NADH  (cytosol)
   Genes: MBJDDIIC_00339 or MBJDDIIC_01384 or MBJDDIIC_01848

95. Lacaldehyde reductase (S-propane-1,2-diol forming) (LCARS), EC 1.1.1.77
   H+ + L-Lactaldehyde + NADH <-> (S)-Propane-1,2-diol + NAD+  (cytosol)
   Genes: MBJDDIIC_00339

96. Lacaldehyde reductase (S-propane-1,2-diol forming) (LCARSyi)
   H+ + L-Lactaldehyde + NADPH -> (S)-Propane-1,2-diol + NADP+  (cytosol)
   Genes: MBJDDIIC_00642

97. 2-O-alpha-mannosyl-6-phosphate-D-glycerate hydrolase (MANPGH), EC 3.2.1.170
   H2O + 2(alpha-D-Mannosyl-6-phosphate)-D-glycerate -> (R)-Glycerate + D-Mannose 6-phosphate  (cytosol)

98. Mannose 6-phosphate phosphatase (MN6PP)
   H2O + D-Mannose 6-phosphate -> D-Mannose + Phosphate  (cytosol)
   Genes: MBJDDIIC_00222 or MBJDDIIC_01382

99. Hexokinase (D-mannose:ATP) (HEX4), EC 2.7.1.1, 2.7.1.7
   ATP + D-Mannose -> ADP + H+ + D-Mannose 6-phosphate  (cytosol)

100. Phosphomannomutase (PMANM), EC 5.4.2.8
   D-Mannose 1-phosphate <-> D-Mannose 6-phosphate  (cytosol)
   Genes: MBJDDIIC_00149 or MBJDDIIC_01087 or MBJDDIIC_01096

101. 3-Methylbutanoyl-CoA:(acceptor) 2,3-oxidoreductase (MBCOAi), EC 1.3.8.4, 1.3.8.7, 1.3.99.10
   FAD + Isovaleryl-CoA <-> 3-Methylbut-2-enoyl-CoA + FADH2  (cytosol)

102. 2-methylcitrate dehydratase (MCITD), EC 4.2.1.79
   2-Methylcitrate -> Cis-2-Methylaconitate + H2O  (cytosol)

103. 2-methylisocitrate dehydratase (MICITDr), EC 4.2.1.99
   Cis-2-Methylaconitate + H2O <-> Methylisocitrate  (cytosol)
   Genes: MBJDDIIC_01494

104. 1-O-Methyl-Beta-D-glucuronidase (METGLCUR)
   H2O + 1-O-methyl-Beta-D-glucuronate -> D-Glucuronate + Methanol  (cytosol)

105. Maltodextrin glucosidase (maltoheptaose) (MLTG5), EC 3.2.1.20
   H2O + Maltoheptaose -> D-Glucose + Maltohexaose  (cytosol)
   Genes: MBJDDIIC_00551

106. Maltodextrin glucosidase (maltohexaose) (MLTG4), EC 3.2.1.20
   H2O + Maltohexaose -> D-Glucose + Maltopentaose  (cytosol)
   Genes: MBJDDIIC_00551

107. Maltodextrin glucosidase (maltopentaose) (MLTG3), EC 3.2.1.20, 3.2.1.74
   H2O + Maltopentaose -> D-Glucose + Maltotetraose  (cytosol)
   Genes: MBJDDIIC_00551

108. Maltodextrin glucosidase (maltotetraose) (MLTG2)
   H2O + Maltotetraose -> D-Glucose + Maltotriose  (cytosol)
   Genes: MBJDDIIC_00551

109. Maltodextrin glucosidase (maltotriose) (MLTG1), EC 3.2.1.20
   H2O + Maltotriose -> D-Glucose + Maltose  (cytosol)
   Genes: MBJDDIIC_00551

110. Maltose trehalose isomerase (MTI), EC 5.4.99.16
   Trehalose <-> Maltose  (cytosol)
   Genes: MBJDDIIC_00551

111. Maltodextrin phosphorylase (maltoheptaose) (MLTP3), EC 2.4.1.1
   Maltoheptaose + Phosphate <-> D-Glucose 1-phosphate + Maltohexaose  (cytosol)

112. D-mannonate hydrolyase (MNNH), EC 4.2.1.8
   D-Mannonate -> 2-Dehydro-3-deoxy-D-gluconate + H2O  (cytosol)

113. Propane-1,2-diol:NADP+ 1-oxidoreductase (PPDOy), EC 1.1.1
   H+ + D-Lactaldehyde + NADPH -> (R)-Propane-1,2-diol + NADP+  (cytosol)
   Genes: MBJDDIIC_00642

114. Phenylpropanoate Dioxygenase (PPPNDO), EC 1.14.12.19
   H+ + NADH + O2 + Phenylpropanoate -> Cis-3-(3-carboxyethyl)-3,5-cyclohexadiene-1,2-diol + NAD+  (cytosol)

115. 2,3-dihydroxyphenylpropionate dehydrogenase (DHPPD), EC 1.3.1.87
   Cis-3-(3-carboxyethyl)-3,5-cyclohexadiene-1,2-diol + NAD+ -> 3-(2,3-Dihydroxyphenyl)propanoate + H+ + NADH  (cytosol)

116. Ribose 5-phosphate phosphatase (R5PP)
   H2O + Alpha-D-Ribose 5-phosphate -> Phosphate + D-Ribose  (cytosol)
   Genes: MBJDDIIC_00222 or MBJDDIIC_01382

117. Ribose 5-phosphate phosphatase (R5PPpp)
   H2O + Alpha-D-Ribose 5-phosphate -> Phosphate + D-Ribose  (periplasm)

118. Sucrose hydrolyzing enzyme (SUCR), EC 2.4.1.10, 2.4.1.4, 2.4.1.9, 3.2.1.10, 3.2.1.20, 3.2.1.26, 3.2.1.48
   H2O + Sucrose -> D-Fructose + D-Glucose  (cytosol)
   Genes: MBJDDIIC_00551

119. D Tagatose 1 phosphate kinase (TAG1PK)
   ATP + D-Tagatose-1-phosphate -> ADP + 3 H+ + D-Tagatose 1,6-biphosphate  (cytosol)

120. Taurine dioxygenase (TAUDO), EC 1.14.11.17
   2-Oxoglutarate + O2 + Taurine -> Aminoacetaldehyde + CO2 + H+ + Sulfite + Succinate  (cytosol)

121. Trehalose-6-phosphate hydrolase (TRE6PH), EC 3.2.1.122, 3.2.1.93
   H2O + Alpha,alpha'-Trehalose 6-phosphate -> D-Glucose 6-phosphate + D-Glucose  (cytosol)
   Genes: MBJDDIIC_00551

122. Alpha,alpha-trehalase (TREH), EC 3.2.1.28
   H2O + Trehalose -> 2 D-Glucose  (cytosol)
   Genes: MBJDDIIC_01204

123. Alpha,alpha-trehalase (periplasm) (TREHpp), EC 3.2.1.28
   H2O + Trehalose -> 2 D-Glucose  (periplasm)
   Genes: MBJDDIIC_01204

124. UDP-N-acetyl-D-galactosamine pyrophosphohydrolase (periplasm) (UACGALPpp), EC 3.6.1.45
   H2O + UDP-N-acetyl-D-galactosamine -> N-Acetyl-D-galactosamine 1-phosphate + 2 H+ + UMP  (periplasm)

125. N-acetyl-D-galactosamine 1-phosphatase (periplasm) (ACGAL1PPpp), EC 3.1.3.10
   N-Acetyl-D-galactosamine 1-phosphate + H2O -> N-Acetyl-D-galactosamine + Phosphate  (periplasm)

126. UDP-N-acetyl-D-glucosamine pyrophosphohydrolase (periplasm) (UACGAMPpp), EC 3.6.1.45
   H2O + UDP-N-acetyl-D-glucosamine -> N-Acetyl-D-glucosamine 1-phosphate + 2 H+ + UMP  (periplasm)

127. UDPglucose 4-epimerase (UDPG4E), EC 5.1.3.2
   UDPglucose <-> UDPgalactose  (cytosol)
   Genes: MBJDDIIC_00578 or MBJDDIIC_02695 or MBJDDIIC_02929 or MBJDDIIC_02934

128. UDPgalactose pyrophosphohydrolase (UDPGALPpp), EC 3.6.1.45
   H2O + UDPgalactose -> Alpha-D-Galactose 1-phosphate + 2 H+ + UMP  (periplasm)

129. UDPglucose pyrophosphohydrolase (UDPGPpp), EC 3.6.1.45, 3.6.1.8, 3.6.1.9
   H2O + UDPglucose -> D-Glucose 1-phosphate + 2 H+ + UMP  (periplasm)

130. UDP-D-glucuronate pyrophosphohydrolase (periplasm) (UGLCURPpp)
   H2O + UDP-D-glucuronate -> D-Glucuronate 1-phosphate + 2 H+ + UMP  (periplasm)

131. Acyl-CoA dehydrogenase (pentanoyl-CoA) (VCOAD)
   FAD + Pentanoyl-CoA <-> FADH2 + Pent-2-enoyl-CoA  (cytosol)
   Genes: MBJDDIIC_02658

132. L-xylulokinase (XYLK2), EC 2.7.1.53
   ATP + L-Xylulose -> ADP + H+ + L-Xylulose 5-phosphate  (cytosol)

Genes: MBJDDIIC_00274, MBJDDIIC_00401, MBJDDIIC_00550, MBJDDIIC_02600, MBJDDIIC_01848, MBJDDIIC_02957, MBJDDIIC_00339, MBJDDIIC_01384, MBJDDIIC_03185, MBJDDIIC_00002, MBJDDIIC_01389, MBJDDIIC_01929, MBJDDIIC_00395, MBJDDIIC_00488, MBJDDIIC_00399, MBJDDIIC_00601, MBJDDIIC_00222, MBJDDIIC_01382, MBJDDIIC_02995, MBJDDIIC_00400, MBJDDIIC_00865, MBJDDIIC_01208, MBJDDIIC_02495, MBJDDIIC_01206, MBJDDIIC_00114, MBJDDIIC_00844, MBJDDIIC_02189, MBJDDIIC_00642, MBJDDIIC_00149, MBJDDIIC_00634, MBJDDIIC_02915, MBJDDIIC_02037, MBJDDIIC_01494, MBJDDIIC_00551, MBJDDIIC_02651, MBJDDIIC_00772, MBJDDIIC_00128, MBJDDIIC_00860, MBJDDIIC_00863, MBJDDIIC_00866, MBJDDIIC_00867, MBJDDIIC_00869, MBJDDIIC_00870, MBJDDIIC_00871, MBJDDIIC_00868, MBJDDIIC_00873, MBJDDIIC_00864, MBJDDIIC_00404, MBJDDIIC_01230, MBJDDIIC_01782, MBJDDIIC_01087, MBJDDIIC_01096, MBJDDIIC_02570, MBJDDIIC_00396, MBJDDIIC_01204, MBJDDIIC_00578, MBJDDIIC_02695, MBJDDIIC_02929, MBJDDIIC_02934, MBJDDIIC_02658